# Nitrogen metabolism - Allobosea sp. F3-2
KEGG pathway bof00910
Organism: Allobosea sp. F3-2 (Prokaryotes > Bacteria > Alphaproteobacteria > Allobosea)
Genes are placed on KEGG's reference pathway by orthology. The organism may not use every step.
Class: Metabolism > Energy metabolism

Assimilatory nitrate reduction, nitrate => ammonia (module M00531, complete in this genome)
(1) Nitrate <=> Nitrite. Nitrite + Acceptor + H2O <=> Nitrate + Reduced acceptor (R00798, EC 1.7.99.-). Catalysed by assimilatory nitrate reductase catalytic subunit: FQV39_24805; nitrate reductase (cytochrome): napA (FQV39_09295); nitrate reductase (cytochrome), electron transfer subunit: FQV39_09290.
(2) Nitrite => Ammonia. Ammonia + 2 H2O + 6 Oxidized ferredoxin <=> Nitrite + 6 Reduced ferredoxin + 6 H+ (R00790, EC 1.7.7.1). Catalysed by ferredoxin-nitrite reductase: FQV39_24785. Alternatively: Ammonia + 3 NAD+ + 2 H2O <=> Nitrite + 3 NADH + 3 H+ (R00787, EC 1.7.1.4). Catalysed by nitrite reductase [NAD(P)H] large subunit: FQV39_24810. Alternatively: Ammonia + 3 NADP+ + 2 H2O <=> Nitrite + 3 NADPH + 3 H+ (R00789, EC 1.7.1.4). Catalysed by nitrite reductase [NAD(P)H] large subunit: FQV39_24810.

Denitrification, nitrate => nitrogen (module M00529, partly present)
(1) Nitrate <=> Nitrite. Reaction R00798 (FQV39_24805, napA, FQV39_09290), as in step 1 of module M00531.
Alternative to step 1: Nitrate => Nitrite. 2 Ferrocytochrome + Nitrate <=> 2 Ferricytochrome + Nitrite + H2O (R03071, EC 1.9.6.1). Catalysed by nitrate reductase (cytochrome): napA.
(2) Nitrite => Nitric oxide. Nitric oxide + H2O + Ferricytochrome c <=> Nitrite + Ferrocytochrome c + H+ (R00783, EC 1.7.2.1). Catalysed by nitrite reductase (NO-forming): nirK (FQV39_06915). Alternatively: Nitric oxide + H2O + Oxidized azurin <=> Nitrite + Reduced azurin + H+ (R00785, EC 1.7.2.1). Catalysed by nitrite reductase (NO-forming): nirK.
(3) Nitric oxide => Nitrous oxide. 2 Nitric oxide + 2 Ferrocytochrome c + 2 H+ <=> Nitrous oxide + 2 Ferricytochrome c + H2O (R00294, EC 1.7.2.5). Catalysed by nitric oxide reductase subunit C: FQV39_06875; nitric oxide reductase subunit B: FQV39_06880.
(4) Nitrous oxide => Nitrogen. Reaction R02804. No gene is listed for this step.

Further reactions
Ammonia => L-Glutamine. ATP + L-Glutamate + Ammonia <=> ADP + Orthophosphate + L-Glutamine (R00253, EC 6.3.1.2). Catalysed by glutamine synthetase: glnA (FQV39_04020).
L-Glutamate <=> Ammonia. L-Glutamate + NAD+ + H2O <=> 2-Oxoglutarate + Ammonia + NADH + H+ (R00243, EC 1.4.1.2). Catalysed by glutamate dehydrogenase: FQV39_19845.
L-Glutamate <=> Ammonia. L-Glutamate + NADP+ + H2O <=> 2-Oxoglutarate + Ammonia + NADPH + H+ (R00248, EC 1.4.1.13). Catalysed by glutamate synthase (NADPH) large chain: gltB (FQV39_24985); glutamate synthase (NADPH) small chain: FQV39_24990.
L-Glutamine => L-Glutamate. 2 L-Glutamate + NADP+ <=> L-Glutamine + 2-Oxoglutarate + NADPH + H+ (R00114, EC 1.4.1.13). Catalysed by glutamate synthase (NADPH) large chain: gltB; glutamate synthase (NADPH) small chain: FQV39_24990.
CO2 => HCO3-. HCO3- + H+ <=> CO2 + H2O (R10092, EC 4.2.1.1). Catalysed by carbonic anhydrase: FQV39_21640, FQV39_19290.
HCO3- + Cyanate => Carbamate. Cyanate + H+ + HCO3- <=> CO2 + Carbamate (R03546, EC 4.2.1.104). Catalysed by cyanate lyase: cynS (FQV39_31185).
2-Nitropropane => Nitrite. Ethylnitronate + Oxygen + Reduced FMN <=> Acetaldehyde + Nitrite + FMN + H2O (R00025, EC 1.13.12.16). Catalysed by nitronate monooxygenase: FQV39_04985, FQV39_04995.

Other genes on the map
FQV39_31205: ABC transporter substrate-binding protein [K15576]
FQV39_24815: ABC transporter substrate-binding protein [K15576]
ntrB (FQV39_31195): nitrate ABC transporter permease [K15577]
ntrB (FQV39_24800): nitrate ABC transporter permease [K15577]
FQV39_31190: ABC transporter ATP-binding protein [K15578; EC 7.3.2.4]
FQV39_24795: ABC transporter ATP-binding protein [K15578; EC 7.3.2.4]

Modules complete in this genome
Assimilatory nitrate reduction, nitrate => ammonia (M00531)
